bin19.mdl (vicru93/Community-scale-metabolic-modelling-in-AD): Reactions with no subsystem
Organism: an organism or community that the file does not name
80 reactions and 253 genes.

reaction | equation | compartment | EC | gene rule | PMID
FACOAL160(ISO) | ATP + CoA + fa6 -> PPi + AMP + fa6coa | cytosol | 6.2.1.3 | bin19.fa_assembly.RAST.CDS.654 and bin19.fa_assembly.RAST.CDS.2202 and bin19.fa_assembly.RAST.CDS.1651 and bin19.fa_assembly.RAST.CDS.2202_mRNA and bin19.fa_assembly.RAST.CDS.145 and bin19.fa_assembly.RAST.CDS.145_mRNA and bin19.fa_assembly.RAST.CDS.654_mRNA and bin19.fa_assembly.RAST.CDS.1651_mRNA | -
[Acyl-carrier-protein] acetyltransferase | CoA + Myristoyl-ACP <-> Myristoyl-CoA + ACP | cytosol | - | bin19.fa_assembly.RAST.CDS.1920_mRNA and bin19.fa_assembly.RAST.CDS.1920 | -
GramNegativeBiomass | 0.0121667 DNA + 0.544167 Protein + 0.191167 mRNA + 0.00160004 CoA + 0.00160004 ACP + 0.00160004 NAD + 0.00160004 NADP + 0.00160004 K+ + 0.00160004 Mg + 0.00160004 fe3 + 0.00160004 Ca2+ + 0.00160004 Cl- + 0.00160004 Co2+ + 0.00160004 Cu2+ + 0.00160004 FAD + 0.00160004 Fe2+ + 0.00160004 Mn2+ + 0.00160004 Sulfate + 0.00160004 Zn2+ + 0.00160004 Pyridoxal phosphate + 0.00160004 Riboflavin + 0.00160004 S-Adenosyl-L-methionine + 0.00160004 10-Formyltetrahydrofolate + 0.00160004 Tetrahydrofolate + 0.00160004 5-Methyltetrahydrofolate + 0.00160004 GSH + 0.00160004 Heme + 0.00160004 Siroheme + 0.00160004 Spermidine + 0.00160004 Putrescine + 0.00160004 TPP + 0.00160004 Ubiquinone-8 + 0.00160004 2-Demethylmenaquinone 8 + 0.00160004 Menaquinone 8 + 0.00160004 Calomide + 0.0248035 Stearoylcardiolipin (B. subtilis) + 0.0248035 Phosphatidylglycerol dioctadecanoyl + 0.0248035 phosphatidylethanolamine dioctadecanoyl + 0.0320793 Lauroyl-KDO2-lipid IV(A) + 0.0320793 Bactoprenyl diphosphate + 0.0320793 Peptidoglycan polymer (n subunits) + 40 ATP + 40 H2O -> 0.00160004 apo-ACP + 39.9984 Phosphate + 0.00160004 Dimethylbenzimidazole + 0.00160004 Cobinamide + 0.0320793 Peptidoglycan polymer (n-1 subunits) + 40 ADP + 40 H+ + Biomass | cytosol | - | - | -
Peptidoglycan subunit synthesis | Undecaprenyl-diphospho-N-acetylmuramoyl--N-acetylglucosamine-L-ala-D-glu-meso-2-6-diaminopimeloyl-D-ala-D-ala + Peptidoglycan polymer (n-1 subunits) <-> Bactoprenyl diphosphate + Peptidoglycan polymer (n subunits) | cytosol | - | bin19.fa_assembly.RAST.CDS.49 | -
isohexadecanoyl-phosphatidate cytidylyltransferase | CTP + 1,2-diisohexadecanoyl-sn-glycerol 3-phosphate -> PPi + H+ + CDP-1,2-diisohexadecanoylglycerol | cytosol | 2.7.7.41 | bin19.fa_assembly.RAST.CDS.536 and bin19.fa_assembly.RAST.CDS.536_mRNA | -
isohexadecanoyl-CDPdiacylglycerol-serine O-phosphatidyltransferase | L-Serine + CDP-1,2-diisohexadecanoylglycerol -> CMP + 2 H+ + Diisohexadecanoylphosphatidylserine | cytosol | 2.7.8.8 | bin19.fa_assembly.RAST.CDS.1784 and bin19.fa_assembly.RAST.CDS.1784_mRNA | -
isohexadecanoyl-phosphatidylserine decarboxylase | 2 H+ + Diisohexadecanoylphosphatidylserine -> CO2 + Diisohexadecanoylphosphatidylethanolamine | cytosol | 4.1.1.65 | bin19.fa_assembly.RAST.CDS.535 and bin19.fa_assembly.RAST.CDS.535_mRNA | -
Gly-Phe aminopeptidase | H2O + Gly-Phe <-> Glycine + L-Phenylalanine | cytosol | 3.4.11.2 | (bin19.fa_assembly.RAST.CDS.900 and bin19.fa_assembly.RAST.CDS.900_mRNA) or bin19.fa_assembly.RAST.CDS.1512 or bin19.fa_assembly.RAST.CDS.1512 | -
aminopeptidase | H2O + L-alanylglycine <-> Glycine + L-Alanine | cytosol | 3.4.13.18 | (bin19.fa_assembly.RAST.CDS.900 and bin19.fa_assembly.RAST.CDS.900_mRNA) or bin19.fa_assembly.RAST.CDS.1512 or bin19.fa_assembly.RAST.CDS.1512 | -
Gly-Try aminopeptidase | H2O + Gly-Tyr <-> Glycine + L-Tyrosine | cytosol | 3.4.11.2 | (bin19.fa_assembly.RAST.CDS.900 and bin19.fa_assembly.RAST.CDS.900_mRNA) or bin19.fa_assembly.RAST.CDS.1512 or bin19.fa_assembly.RAST.CDS.1512 | -
aminopeptidase | H2O + Gly-Gln <-> Glycine + L-Glutamine | cytosol | 3.4.13.18 | (bin19.fa_assembly.RAST.CDS.900 and bin19.fa_assembly.RAST.CDS.900_mRNA) or bin19.fa_assembly.RAST.CDS.1512 or bin19.fa_assembly.RAST.CDS.1512 | -
Gly-Cys aminopeptidase | H2O + Gly-Cys <-> Glycine + L-Cysteine | cytosol | 3.4.11.2 | (bin19.fa_assembly.RAST.CDS.900 and bin19.fa_assembly.RAST.CDS.900_mRNA) or bin19.fa_assembly.RAST.CDS.1512 or bin19.fa_assembly.RAST.CDS.1512 | -
Protein synthesis (B. subtilis) | 0.388589 L-Glutamate + 27.685 H2O + 35.595 ATP + 0.904338 Glycine + 0.759012 L-Alanine + 0.506271 L-Lysine + 0.356206 L-Aspartate + 0.437557 L-Arginine + 0.388589 L-Glutamine + 0.318295 L-Serine + 0.226677 L-Methionine + 0.0837204 L-Tryptophan + 0.274066 L-Phenylalanine + 0.21404 L-Tyrosine + 0.135058 L-Cysteine + 0.665814 L-Leucine + 0.140587 L-Histidine + 0.326983 L-Proline + 0.356206 L-Asparagine + 0.624744 L-Valine + 0.374372 L-Threonine + 0.428869 L-Isoleucine -> Protein + 35.595 ADP + 35.595 Phosphate + 35.595 H+ | cytosol | - | bin19.fa_assembly.RAST.CDS.1123_mRNA and bin19.fa_assembly.RAST.CDS.951 and bin19.fa_assembly.RAST.CDS.895 and bin19.fa_assembly.RAST.CDS.114 and bin19.fa_assembly.RAST.CDS.1833_mRNA and bin19.fa_assembly.RAST.CDS.1246_mRNA and bin19.fa_assembly.RAST.CDS.2068_mRNA and bin19.fa_assembly.RAST.CDS.919 and bin19.fa_assembly.RAST.CDS.509 and bin19.fa_assembly.RAST.CDS.350_mRNA and bin19.fa_assembly.RAST.CDS.1411_mRNA and bin19.fa_assembly.RAST.CDS.510_mRNA and bin19.fa_assembly.RAST.CDS.907_mRNA and bin19.fa_assembly.RAST.CDS.904 and bin19.fa_assembly.RAST.CDS.902 and bin19.fa_assembly.RAST.CDS.230 and bin19.fa_assembly.RAST.CDS.892 and bin19.fa_assembly.RAST.CDS.867_mRNA and bin19.fa_assembly.RAST.CDS.191_mRNA and bin19.fa_assembly.RAST.CDS.1060_mRNA and bin19.fa_assembly.RAST.CDS.888 and bin19.fa_assembly.RAST.CDS.889 and bin19.fa_assembly.RAST.CDS.2097 and bin19.fa_assembly.RAST.CDS.341_mRNA and bin19.fa_assembly.RAST.CDS.903 and bin19.fa_assembly.RAST.CDS.1121_mRNA and bin19.fa_assembly.RAST.CDS.2086_mRNA and bin19.fa_assembly.RAST.CDS.896_mRNA and bin19.fa_assembly.RAST.CDS.917 and bin19.fa_assembly.RAST.CDS.898_mRNA and bin19.fa_assembly.RAST.CDS.896 and bin19.fa_assembly.RAST.CDS.2096_mRNA and bin19.fa_assembly.RAST.CDS.818 and bin19.fa_assembly.RAST.CDS.1833 and bin19.fa_assembly.RAST.CDS.231_mRNA and bin19.fa_assembly.RAST.CDS.886 and bin19.fa_assembly.RAST.CDS.907 and bin19.fa_assembly.RAST.CDS.1372 and bin19.fa_assembly.RAST.CDS.349 and bin19.fa_assembly.RAST.CDS.2292 and bin19.fa_assembly.RAST.CDS.891_mRNA and bin19.fa_assembly.RAST.CDS.1099 and bin19.fa_assembly.RAST.CDS.2099_mRNA and bin19.fa_assembly.RAST.CDS.790_mRNA and bin19.fa_assembly.RAST.CDS.2159_mRNA and bin19.fa_assembly.RAST.CDS.890 and bin19.fa_assembly.RAST.CDS.2094 and bin19.fa_assembly.RAST.CDS.917_mRNA and bin19.fa_assembly.RAST.CDS.1060 and bin19.fa_assembly.RAST.CDS.1855 and bin19.fa_assembly.RAST.CDS.1121 and bin19.fa_assembly.RAST.CDS.512_mRNA and bin19.fa_assembly.RAST.CDS.2098_mRNA and bin19.fa_assembly.RAST.CDS.898 and bin19.fa_assembly.RAST.CDS.1855_mRNA and bin19.fa_assembly.RAST.CDS.791 and bin19.fa_assembly.RAST.CDS.889_mRNA and bin19.fa_assembly.RAST.CDS.345_mRNA and bin19.fa_assembly.RAST.CDS.505 and bin19.fa_assembly.RAST.CDS.2099 and bin19.fa_assembly.RAST.CDS.2087_mRNA and bin19.fa_assembly.RAST.CDS.2210_mRNA and bin19.fa_assembly.RAST.CDS.2173_mRNA and bin19.fa_assembly.RAST.CDS.2210 and bin19.fa_assembly.RAST.CDS.2085 and bin19.fa_assembly.RAST.CDS.2159 and bin19.fa_assembly.RAST.CDS.867 and bin19.fa_assembly.RAST.CDS.2093 and bin19.fa_assembly.RAST.CDS.2097_mRNA and bin19.fa_assembly.RAST.CDS.905 and bin19.fa_assembly.RAST.CDS.341 and bin19.fa_assembly.RAST.CDS.894 and bin19.fa_assembly.RAST.CDS.893 and bin19.fa_assembly.RAST.CDS.952 and bin19.fa_assembly.RAST.CDS.509_mRNA and bin19.fa_assembly.RAST.CDS.1498_mRNA and bin19.fa_assembly.RAST.CDS.2173 and bin19.fa_assembly.RAST.CDS.891 and bin19.fa_assembly.RAST.CDS.2093_mRNA and bin19.fa_assembly.RAST.CDS.1411 and bin19.fa_assembly.RAST.CDS.510 and bin19.fa_assembly.RAST.CDS.1123 and bin19.fa_assembly.RAST.CDS.919_mRNA and bin19.fa_assembly.RAST.CDS.803_mRNA and bin19.fa_assembly.RAST.CDS.897_mRNA and bin19.fa_assembly.RAST.CDS.2096 and bin19.fa_assembly.RAST.CDS.1174 and bin19.fa_assembly.RAST.CDS.2068 and bin19.fa_assembly.RAST.CDS.2094_mRNA and bin19.fa_assembly.RAST.CDS.2087 and bin19.fa_assembly.RAST.CDS.890_mRNA and bin19.fa_assembly.RAST.CDS.897 and bin19.fa_assembly.RAST.CDS.789 and bin19.fa_assembly.RAST.CDS.895_mRNA and bin19.fa_assembly.RAST.CDS.893_mRNA and bin19.fa_assembly.RAST.CDS.1174_mRNA and bin19.fa_assembly.RAST.CDS.191 and bin19.fa_assembly.RAST.CDS.350 and bin19.fa_assembly.RAST.CDS.1367 and bin19.fa_assembly.RAST.CDS.349_mRNA and bin19.fa_assembly.RAST.CDS.512 and bin19.fa_assembly.RAST.CDS.1076_mRNA and bin19.fa_assembly.RAST.CDS.886_mRNA and bin19.fa_assembly.RAST.CDS.789_mRNA and bin19.fa_assembly.RAST.CDS.501_mRNA and bin19.fa_assembly.RAST.CDS.1246 and bin19.fa_assembly.RAST.CDS.2085_mRNA and bin19.fa_assembly.RAST.CDS.888_mRNA and bin19.fa_assembly.RAST.CDS.953 and bin19.fa_assembly.RAST.CDS.791_mRNA and bin19.fa_assembly.RAST.CDS.231 and bin19.fa_assembly.RAST.CDS.903_mRNA and bin19.fa_assembly.RAST.CDS.818_mRNA and bin19.fa_assembly.RAST.CDS.233 and bin19.fa_assembly.RAST.CDS.894_mRNA and bin19.fa_assembly.RAST.CDS.504 and bin19.fa_assembly.RAST.CDS.951_mRNA and bin19.fa_assembly.RAST.CDS.1498 and bin19.fa_assembly.RAST.CDS.792_mRNA and bin19.fa_assembly.RAST.CDS.2086 and bin19.fa_assembly.RAST.CDS.904_mRNA and bin19.fa_assembly.RAST.CDS.345 and bin19.fa_assembly.RAST.CDS.2292_mRNA and bin19.fa_assembly.RAST.CDS.233_mRNA and bin19.fa_assembly.RAST.CDS.230_mRNA and bin19.fa_assembly.RAST.CDS.803 and bin19.fa_assembly.RAST.CDS.1099_mRNA and bin19.fa_assembly.RAST.CDS.1076 and bin19.fa_assembly.RAST.CDS.2098 and bin19.fa_assembly.RAST.CDS.501 and bin19.fa_assembly.RAST.CDS.792 and bin19.fa_assembly.RAST.CDS.2095 and bin19.fa_assembly.RAST.CDS.790 and bin19.fa_assembly.RAST.CDS.953_mRNA and bin19.fa_assembly.RAST.CDS.2095_mRNA and bin19.fa_assembly.RAST.CDS.114_mRNA | -
Gly-Leu aminopeptidase | H2O + Gly-Leu <-> Glycine + L-Leucine | cytosol | 3.4.11.2 | (bin19.fa_assembly.RAST.CDS.900 and bin19.fa_assembly.RAST.CDS.900_mRNA) or bin19.fa_assembly.RAST.CDS.1512 or bin19.fa_assembly.RAST.CDS.1512 | -
aminopeptidase | H2O + Gly-Met <-> Glycine + L-Methionine | cytosol | 3.4.13.18 | (bin19.fa_assembly.RAST.CDS.900 and bin19.fa_assembly.RAST.CDS.900_mRNA) or bin19.fa_assembly.RAST.CDS.1512 or bin19.fa_assembly.RAST.CDS.1512 | -
methionyl aminopeptidase | H2O + gly-asn-L <-> Glycine + L-Asparagine | cytosol | - | (bin19.fa_assembly.RAST.CDS.900 and bin19.fa_assembly.RAST.CDS.900_mRNA) or bin19.fa_assembly.RAST.CDS.1512 or bin19.fa_assembly.RAST.CDS.1512 | -
methionyl aminopeptidase | H2O + H+ + met-L-ala-L <-> L-Alanine + L-Methionine | cytosol | - | (bin19.fa_assembly.RAST.CDS.900 and bin19.fa_assembly.RAST.CDS.900_mRNA) or bin19.fa_assembly.RAST.CDS.1512 or bin19.fa_assembly.RAST.CDS.1512 | -
methionyl aminopeptidase | H2O + ala-L-Thr-L <-> L-Alanine + L-Threonine | cytosol | - | (bin19.fa_assembly.RAST.CDS.900 and bin19.fa_assembly.RAST.CDS.900_mRNA) or bin19.fa_assembly.RAST.CDS.1512 or bin19.fa_assembly.RAST.CDS.1512 | -
methionyl aminopeptidase | H2O + ala-L-glu-L <-> L-Glutamate + L-Alanine | cytosol | - | (bin19.fa_assembly.RAST.CDS.900 and bin19.fa_assembly.RAST.CDS.900_mRNA) or bin19.fa_assembly.RAST.CDS.1512 or bin19.fa_assembly.RAST.CDS.1512 | -
10-Formyltetrahydrofolate:L-glutamate ligase (ADP-forming) | ATP + L-Glutamate + 10-Formyltetrahydrofolate -> ADP + Phosphate + H+ + 10-Formyl-THF-L-glutamate | cytosol | 6.3.2.17, 6.3.2.12 | bin19.fa_assembly.RAST.CDS.482 | -
aminopeptidase | H2O + ala-L-asp-L <-> L-Alanine + L-Aspartate | cytosol | 3.4.13.18 | (bin19.fa_assembly.RAST.CDS.900 and bin19.fa_assembly.RAST.CDS.900_mRNA) or bin19.fa_assembly.RAST.CDS.1512 or bin19.fa_assembly.RAST.CDS.1512 | -
aminopeptidase | H2O + Ala-His <-> L-Alanine + L-Histidine | cytosol | 3.4.13.18 | (bin19.fa_assembly.RAST.CDS.900 and bin19.fa_assembly.RAST.CDS.900_mRNA) or bin19.fa_assembly.RAST.CDS.1512 or bin19.fa_assembly.RAST.CDS.1512 | -
5-methyl-3-hydroxy-hexanoyl-ACP hydro-lyase | 5-methyl-3-hydroxy-hexanoyl-ACP <-> H2O + 5-methyl-trans-hex-2-enoyl-ACP | cytosol | 4.2.1.0 | bin19.fa_assembly.RAST.CDS.1840 and bin19.fa_assembly.RAST.CDS.1445_mRNA and bin19.fa_assembly.RAST.CDS.1445 | -
7-methyl-3-hydroxy-octanoyl-ACP hydro-lyase | 7-methyl-3-hydroxy-octanoyl-ACP <-> H2O + 7-methyl-trans-oct-2-enoyl-ACP | cytosol | 4.2.1.0 | bin19.fa_assembly.RAST.CDS.1840 and bin19.fa_assembly.RAST.CDS.1445_mRNA and bin19.fa_assembly.RAST.CDS.1445 | -
NAD kinase (dTTP) | NAD + TTP -> NADP + H+ + dTDP | cytosol | 2.7.1.23 | bin19.fa_assembly.RAST.CDS.778_mRNA and bin19.fa_assembly.RAST.CDS.778 | -
methionyl aminopeptidase | H2O + gly-pro-L -> Glycine + L-Proline | cytosol | - | (bin19.fa_assembly.RAST.CDS.900 and bin19.fa_assembly.RAST.CDS.900_mRNA) or bin19.fa_assembly.RAST.CDS.1512 or bin19.fa_assembly.RAST.CDS.1512 | -
FACOAL150(anteiso) | ATP + CoA + fa4 -> PPi + AMP + fa4coa | cytosol | 6.2.1.3 | bin19.fa_assembly.RAST.CDS.654 and bin19.fa_assembly.RAST.CDS.2202 and bin19.fa_assembly.RAST.CDS.1651 and bin19.fa_assembly.RAST.CDS.2202_mRNA and bin19.fa_assembly.RAST.CDS.145 and bin19.fa_assembly.RAST.CDS.145_mRNA and bin19.fa_assembly.RAST.CDS.654_mRNA and bin19.fa_assembly.RAST.CDS.1651_mRNA | -
isotetradecanoyl-phosphatidate cytidylyltransferase | CTP + 1,2-diisotetradecanoyl-sn-glycerol 3-phosphate -> PPi + H+ + CDP-1,2-diisotetradecanoylglycerol | cytosol | 2.7.7.41 | bin19.fa_assembly.RAST.CDS.536 and bin19.fa_assembly.RAST.CDS.536_mRNA | -
isotetradecanoyl-CDPdiacylglycerol-serine O-phosphatidyltransferase | L-Serine + CDP-1,2-diisotetradecanoylglycerol -> CMP + 2 H+ + Diisotetradecanoylphosphatidylserine | cytosol | 2.7.8.8 | bin19.fa_assembly.RAST.CDS.1784 and bin19.fa_assembly.RAST.CDS.1784_mRNA | -
isotetradecanoyl-phosphatidylserine decarboxylase | 2 H+ + Diisotetradecanoylphosphatidylserine -> CO2 + Diisotetradecanoylphosphatidylethanolamine | cytosol | 4.1.1.65 | bin19.fa_assembly.RAST.CDS.535 and bin19.fa_assembly.RAST.CDS.535_mRNA | -
11-methyl-3-hydroxy-dodecanoyl-ACP hydro-lyase | 11-methyl-3-hydroxy-dodecanoyl-ACP <-> H2O + 11-methyl-trans-dodec-2-enoyl-ACP | cytosol | 4.2.1.0 | bin19.fa_assembly.RAST.CDS.1840 and bin19.fa_assembly.RAST.CDS.1445_mRNA and bin19.fa_assembly.RAST.CDS.1445 | -
14-methyl-3-hydroxy-hexa-decanoyl-ACP hydro-lyase | 14-methyl-3-hydroxy-hexa-decanoyl-ACP <-> H2O + 14-methyl-trans-hexa-dec-2-enoyl-ACP | cytosol | 4.2.1.0 | bin19.fa_assembly.RAST.CDS.1840 and bin19.fa_assembly.RAST.CDS.1445_mRNA and bin19.fa_assembly.RAST.CDS.1445 | -
aldehyde dehydrogenase (aminoacetaldehyde, NAD) | H2O + NAD + Aminoacetaldehyde -> NADH + Glycine + 2 H+ | cytosol | - | bin19.fa_assembly.RAST.CDS.1203_mRNA and bin19.fa_assembly.RAST.CDS.1203 | -
aminopeptidase | H2O + Ala-Leu -> L-Alanine + L-Leucine | cytosol | 3.4.13.18 | (bin19.fa_assembly.RAST.CDS.900 and bin19.fa_assembly.RAST.CDS.900_mRNA) or bin19.fa_assembly.RAST.CDS.1512 or bin19.fa_assembly.RAST.CDS.1512 | -
15-methyl-3-hydroxy-hexa-decanoyl-ACP hydro-lyase | 15-methyl-3-hydroxy-hexa-decanoyl-ACP <-> H2O + 15-methyl-trans-hexa-dec-2-enoyl-ACP | cytosol | 4.2.1.0 | bin19.fa_assembly.RAST.CDS.1840 and bin19.fa_assembly.RAST.CDS.1445_mRNA and bin19.fa_assembly.RAST.CDS.1445 | -
FACOAL170(anteiso) | ATP + CoA + fa12 -> PPi + AMP + fa12coa | cytosol | 6.2.1.3 | bin19.fa_assembly.RAST.CDS.654 and bin19.fa_assembly.RAST.CDS.2202 and bin19.fa_assembly.RAST.CDS.1651 and bin19.fa_assembly.RAST.CDS.2202_mRNA and bin19.fa_assembly.RAST.CDS.145 and bin19.fa_assembly.RAST.CDS.145_mRNA and bin19.fa_assembly.RAST.CDS.654_mRNA and bin19.fa_assembly.RAST.CDS.1651_mRNA | -
dTDP-6-deoxy-L-mannose:NADP+ 4-oxidoreductase | NADP + GDP-L-rhamnose <-> NADPH + H+ + GDP-4-oxo-L-rhamnose | cytosol | 1.1.1.133 | bin19.fa_assembly.RAST.CDS.1940 and bin19.fa_assembly.RAST.CDS.1940_mRNA | -
anteisopentadecanoyl-phosphatidate cytidylyltransferase | CTP + 1,2-dianteisopentadecanoyl-sn-glycerol 3-phosphate -> PPi + H+ + CDP-1,2-dianteisopentadecanoylglycerol | cytosol | 2.7.7.41 | bin19.fa_assembly.RAST.CDS.536 and bin19.fa_assembly.RAST.CDS.536_mRNA | -
anteisopentadecanoyl-CDPdiacylglycerol-serine O-phosphatidyltransferase | L-Serine + CDP-1,2-dianteisopentadecanoylglycerol -> CMP + 2 H+ + Dianteisopentadecanoylphosphatidylserine | cytosol | 2.7.8.8 | bin19.fa_assembly.RAST.CDS.1784 and bin19.fa_assembly.RAST.CDS.1784_mRNA | -
anteisopentadecanoyl-phosphatidylserine decarboxylase | 2 H+ + Dianteisopentadecanoylphosphatidylserine -> CO2 + Dianteisopentadecanoylphosphatidylethanolamine | cytosol | 4.1.1.65 | bin19.fa_assembly.RAST.CDS.535 and bin19.fa_assembly.RAST.CDS.535_mRNA | -
anteisoheptadecanoyl-phosphatidate cytidylyltransferase | CTP + 1,2-dianteisoheptadecanoyl-sn-glycerol 3-phosphate -> PPi + H+ + CDP-1,2-dianteisoheptadecanoylglycerol | cytosol | 2.7.7.41 | bin19.fa_assembly.RAST.CDS.536 and bin19.fa_assembly.RAST.CDS.536_mRNA | -
anteisoheptadecanoyl-CDPdiacylglycerol-serine O-phosphatidyltransferase | L-Serine + CDP-1,2-dianteisoheptadecanoylglycerol -> CMP + 2 H+ + Dianteisoheptadecanoylphosphatidylserine | cytosol | 2.7.8.8 | bin19.fa_assembly.RAST.CDS.1784 and bin19.fa_assembly.RAST.CDS.1784_mRNA | -
anteisoheptadecanoyl-phosphatidylserine decarboxylase | 2 H+ + Dianteisoheptadecanoylphosphatidylserine -> CO2 + Dianteisoheptadecanoylphosphatidylethanolamine | cytosol | 4.1.1.65 | bin19.fa_assembly.RAST.CDS.535 and bin19.fa_assembly.RAST.CDS.535_mRNA | -
10-methyl-3-hydroxy-dodecanoyl-ACP hydro-lyase | 10-methyl-3-hydroxy-dodecanoyl-ACP <-> H2O + 10-methyl-trans-dodec-2-enoyl-ACP | cytosol | 4.2.1.0 | bin19.fa_assembly.RAST.CDS.1840 and bin19.fa_assembly.RAST.CDS.1445_mRNA and bin19.fa_assembly.RAST.CDS.1445 | -
3-Oxooctodecanoyl-ACP:malonyl-[acyl-carrier-protein] C-acyltransferase (decarboxylating) | hexadecanoyl-acp + Malonyl-acyl-carrierprotein- -> CO2 + ACP + 3-Oxooctodecanoyl-ACP | cytosol | 2.3.1.0 | (bin19.fa_assembly.RAST.CDS.701_mRNA and bin19.fa_assembly.RAST.CDS.701) or (bin19.fa_assembly.RAST.CDS.696 and bin19.fa_assembly.RAST.CDS.1446 and bin19.fa_assembly.RAST.CDS.693_mRNA and bin19.fa_assembly.RAST.CDS.2227_mRNA and bin19.fa_assembly.RAST.CDS.2227 and bin19.fa_assembly.RAST.CDS.696_mRNA and bin19.fa_assembly.RAST.CDS.1446_mRNA and bin19.fa_assembly.RAST.CDS.693) | -
3-Hydroxyoctodecanoyl-ACP:NADP+ oxidoreductase | NADPH + H+ + 3-Oxooctodecanoyl-ACP <-> NADP + 3-Hydroxyoctodecanoyl-ACP | cytosol | 1.1.1.0 | bin19.fa_assembly.RAST.CDS.1563 or (bin19.fa_assembly.RAST.CDS.675_mRNA and bin19.fa_assembly.RAST.CDS.675) | -
trans-Octodec-2-enoyl-ACP hydro-lyase | 3-Hydroxyoctodecanoyl-ACP <-> H2O + trans-Octodec-2-enoyl-ACP | cytosol | 4.2.1.0 | bin19.fa_assembly.RAST.CDS.1840 and bin19.fa_assembly.RAST.CDS.1445_mRNA and bin19.fa_assembly.RAST.CDS.1445 | -
DNA synthesis | 0.516638 dATP + 0.516638 dGTP + 0.516638 dCTP + 0.516638 TTP -> DNA + 2.06655 PPi | cytosol | - | bin19.fa_assembly.RAST.CDS.1088 and bin19.fa_assembly.RAST.CDS.800_mRNA and bin19.fa_assembly.RAST.CDS.834 and bin19.fa_assembly.RAST.CDS.1122_mRNA and bin19.fa_assembly.RAST.CDS.1272 and bin19.fa_assembly.RAST.CDS.1272_mRNA and bin19.fa_assembly.RAST.CDS.800 and bin19.fa_assembly.RAST.CDS.50_mRNA and bin19.fa_assembly.RAST.CDS.834_mRNA and bin19.fa_assembly.RAST.CDS.1088_mRNA and bin19.fa_assembly.RAST.CDS.1347_mRNA and bin19.fa_assembly.RAST.CDS.1157_mRNA and bin19.fa_assembly.RAST.CDS.532_mRNA and bin19.fa_assembly.RAST.CDS.532 and bin19.fa_assembly.RAST.CDS.176 and bin19.fa_assembly.RAST.CDS.1294_mRNA and bin19.fa_assembly.RAST.CDS.1157 and bin19.fa_assembly.RAST.CDS.1044_mRNA and bin19.fa_assembly.RAST.CDS.79 and bin19.fa_assembly.RAST.CDS.176_mRNA and bin19.fa_assembly.RAST.CDS.50 and bin19.fa_assembly.RAST.CDS.1347 and bin19.fa_assembly.RAST.CDS.1044 and bin19.fa_assembly.RAST.CDS.1294 and bin19.fa_assembly.RAST.CDS.79_mRNA and bin19.fa_assembly.RAST.CDS.1122 | -
FACOAL140(ISO) | ATP + CoA + fa1 -> PPi + AMP + fa1coa | cytosol | 6.2.1.3 | bin19.fa_assembly.RAST.CDS.654 and bin19.fa_assembly.RAST.CDS.2202 and bin19.fa_assembly.RAST.CDS.1651 and bin19.fa_assembly.RAST.CDS.2202_mRNA and bin19.fa_assembly.RAST.CDS.145 and bin19.fa_assembly.RAST.CDS.145_mRNA and bin19.fa_assembly.RAST.CDS.654_mRNA and bin19.fa_assembly.RAST.CDS.1651_mRNA | -
beta-glucosidase (methyl-alpha-D-glucoside) | H2O + alpha-Methyl-D-glucoside <-> D-Glucose + Methanol | cytosol | 3.2.1.21 | bin19.fa_assembly.RAST.CDS.2102_mRNA and bin19.fa_assembly.RAST.CDS.1453 and bin19.fa_assembly.RAST.CDS.739 and bin19.fa_assembly.RAST.CDS.1642_mRNA and bin19.fa_assembly.RAST.CDS.704_mRNA and bin19.fa_assembly.RAST.CDS.1165_mRNA and bin19.fa_assembly.RAST.CDS.704 and bin19.fa_assembly.RAST.CDS.1165 and bin19.fa_assembly.RAST.CDS.1642 and bin19.fa_assembly.RAST.CDS.720 and bin19.fa_assembly.RAST.CDS.1943_mRNA and bin19.fa_assembly.RAST.CDS.1132_mRNA and bin19.fa_assembly.RAST.CDS.1910_mRNA and bin19.fa_assembly.RAST.CDS.739_mRNA and bin19.fa_assembly.RAST.CDS.1132 and bin19.fa_assembly.RAST.CDS.1943 and bin19.fa_assembly.RAST.CDS.2229_mRNA and bin19.fa_assembly.RAST.CDS.2229 and bin19.fa_assembly.RAST.CDS.720_mRNA and bin19.fa_assembly.RAST.CDS.1453_mRNA and bin19.fa_assembly.RAST.CDS.1910 and bin19.fa_assembly.RAST.CDS.2102 | -
beta-glucosidase | H2O + beta-Methylglucoside <-> D-Glucose + Methanol | cytosol | 3.2.1.21 | bin19.fa_assembly.RAST.CDS.2102_mRNA and bin19.fa_assembly.RAST.CDS.1453 and bin19.fa_assembly.RAST.CDS.739 and bin19.fa_assembly.RAST.CDS.1642_mRNA and bin19.fa_assembly.RAST.CDS.704_mRNA and bin19.fa_assembly.RAST.CDS.1165_mRNA and bin19.fa_assembly.RAST.CDS.704 and bin19.fa_assembly.RAST.CDS.1165 and bin19.fa_assembly.RAST.CDS.1642 and bin19.fa_assembly.RAST.CDS.720 and bin19.fa_assembly.RAST.CDS.1943_mRNA and bin19.fa_assembly.RAST.CDS.1132_mRNA and bin19.fa_assembly.RAST.CDS.1910_mRNA and bin19.fa_assembly.RAST.CDS.739_mRNA and bin19.fa_assembly.RAST.CDS.1132 and bin19.fa_assembly.RAST.CDS.1943 and bin19.fa_assembly.RAST.CDS.2229_mRNA and bin19.fa_assembly.RAST.CDS.2229 and bin19.fa_assembly.RAST.CDS.720_mRNA and bin19.fa_assembly.RAST.CDS.1453_mRNA and bin19.fa_assembly.RAST.CDS.1910 and bin19.fa_assembly.RAST.CDS.2102 | -
FACOAL170(ISO) | ATP + CoA + fa11 -> PPi + AMP + fa11coa | cytosol | 6.2.1.3 | bin19.fa_assembly.RAST.CDS.654 and bin19.fa_assembly.RAST.CDS.2202 and bin19.fa_assembly.RAST.CDS.1651 and bin19.fa_assembly.RAST.CDS.2202_mRNA and bin19.fa_assembly.RAST.CDS.145 and bin19.fa_assembly.RAST.CDS.145_mRNA and bin19.fa_assembly.RAST.CDS.654_mRNA and bin19.fa_assembly.RAST.CDS.1651_mRNA | -
4-methyl-3-hydroxy-hexanoyl-ACP hydro-lyase | 4-methyl-3-hydroxy-hexanoyl-ACP <-> H2O + 4-methyl-trans-hex-2-enoyl-ACP | cytosol | 4.2.1.0 | bin19.fa_assembly.RAST.CDS.1840 and bin19.fa_assembly.RAST.CDS.1445_mRNA and bin19.fa_assembly.RAST.CDS.1445 | -
FACOAL150(ISO) | ATP + CoA + fa3 -> PPi + AMP + fa3coa | cytosol | 6.2.1.3 | bin19.fa_assembly.RAST.CDS.654 and bin19.fa_assembly.RAST.CDS.2202 and bin19.fa_assembly.RAST.CDS.1651 and bin19.fa_assembly.RAST.CDS.2202_mRNA and bin19.fa_assembly.RAST.CDS.145 and bin19.fa_assembly.RAST.CDS.145_mRNA and bin19.fa_assembly.RAST.CDS.654_mRNA and bin19.fa_assembly.RAST.CDS.1651_mRNA | -
isopentadecanoyl-phosphatidate cytidylyltransferase | CTP + 1,2-diisopentadecanoyl-sn-glycerol 3-phosphate -> PPi + H+ + CDP-1,2-diisopentadecanoylglycerol | cytosol | 2.7.7.41 | bin19.fa_assembly.RAST.CDS.536 and bin19.fa_assembly.RAST.CDS.536_mRNA | -
isopentadecanoyl-CDPdiacylglycerol-serine O-phosphatidyltransferase | L-Serine + CDP-1,2-diisopentadecanoylglycerol -> CMP + 2 H+ + Diisopentadecanoylphosphatidylserine | cytosol | 2.7.8.8 | bin19.fa_assembly.RAST.CDS.1784 and bin19.fa_assembly.RAST.CDS.1784_mRNA | -
isopentadecanoyl-phosphatidylserine decarboxylase | 2 H+ + Diisopentadecanoylphosphatidylserine -> CO2 + Diisopentadecanoylphosphatidylethanolamine | cytosol | 4.1.1.65 | bin19.fa_assembly.RAST.CDS.535 and bin19.fa_assembly.RAST.CDS.535_mRNA | -
1,4-alpha-glucan-branching enzyme | Phosphate + Glycogen <-> Glucose-1-phosphate + glycogen(n-1) | cytosol | - | bin19.fa_assembly.RAST.CDS.852_mRNA and bin19.fa_assembly.RAST.CDS.852 | -
mRNA synthesis | 0.524496 ATP + 0.644609 GTP + 0.400378 CTP + 0.432409 UTP -> mRNA + 2.00189 PPi | cytosol | - | bin19.fa_assembly.RAST.CDS.1371 and bin19.fa_assembly.RAST.CDS.788 and bin19.fa_assembly.RAST.CDS.1842 and bin19.fa_assembly.RAST.CDS.906 and bin19.fa_assembly.RAST.CDS.906_mRNA and bin19.fa_assembly.RAST.CDS.2228_mRNA and bin19.fa_assembly.RAST.CDS.1842_mRNA and bin19.fa_assembly.RAST.CDS.788_mRNA and bin19.fa_assembly.RAST.CDS.1409 and bin19.fa_assembly.RAST.CDS.1371_mRNA and bin19.fa_assembly.RAST.CDS.787_mRNA and bin19.fa_assembly.RAST.CDS.1409_mRNA and bin19.fa_assembly.RAST.CDS.787 and bin19.fa_assembly.RAST.CDS.2228 | -
protein-dithiol:NADP+ oxidoreductase | NADP + Protein dithiol <-> NADPH + H+ + Protein disulfide | cytosol | 1.8.1.8 | bin19.fa_assembly.RAST.CDS.424 and bin19.fa_assembly.RAST.CDS.424_mRNA | -
Cystathionine L-homocysteine-lyase (deaminating) | H2O + Cystathionine -> NH3 + Pyruvate + Homocysteine | cytosol | 4.4.1.8 | bin19.fa_assembly.RAST.CDS.674 and bin19.fa_assembly.RAST.CDS.674_mRNA | -
isoheptadecanoyl-phosphatidate cytidylyltransferase | CTP + 1,2-diisoheptadecanoyl-sn-glycerol 3-phosphate -> PPi + H+ + CDP-1,2-diisoheptadecanoylglycerol | cytosol | 2.7.7.41 | bin19.fa_assembly.RAST.CDS.536 and bin19.fa_assembly.RAST.CDS.536_mRNA | -
isoheptadecanoyl-CDPdiacylglycerol-serine O-phosphatidyltransferase | L-Serine + CDP-1,2-diisoheptadecanoylglycerol -> CMP + 2 H+ + Diisoheptadecanoylphosphatidylserine | cytosol | 2.7.8.8 | bin19.fa_assembly.RAST.CDS.1784 and bin19.fa_assembly.RAST.CDS.1784_mRNA | -
isoheptadecanoyl-phosphatidylserine decarboxylase | 2 H+ + Diisoheptadecanoylphosphatidylserine -> CO2 + Diisoheptadecanoylphosphatidylethanolamine | cytosol | 4.1.1.65 | bin19.fa_assembly.RAST.CDS.535 and bin19.fa_assembly.RAST.CDS.535_mRNA | -
4-(phosphonooxy)threonine:NAD oxidoreductase | NAD + 4-(Phosphonooxy)-threonine -> NADH + CO2 + 3-Amino-2-oxopropyl phosphate | cytosol | 1.1.1.262 | bin19.fa_assembly.RAST.CDS.436_mRNA and bin19.fa_assembly.RAST.CDS.436 | -
hydrogen:ferredoxin oxidoreductase | 2 H+ + 2 Reducedferredoxin <-> 2 Oxidizedferredoxin + H2 | cytosol | 1.12.99.-, 1.12.7.2 | bin19.fa_assembly.RAST.CDS.543_mRNA and bin19.fa_assembly.RAST.CDS.543 | -
trans,trans,cis-geranylgeranyl-diphosphate:isopentenyl-diphosphategeranylgeranylcistransferase | Isopentenyldiphosphate + trans,trans,cis-Geranylgeranyl diphosphate -> PPi + H+ + ditrans,dicis-Pentaprenyl diphosphate | cytosol | 2.5.1.31, 2.5.1.- | bin19.fa_assembly.RAST.CDS.779_mRNA and bin19.fa_assembly.RAST.CDS.779 | -
ditrans,dicis-pentaprenyl-diphosphate:isopentenyl-diphosphatepentaprenylcistransferase | Isopentenyldiphosphate + ditrans,dicis-Pentaprenyl diphosphate -> PPi + H+ + ditrans,tricis-Hexaprenyl diphosphate | cytosol | 2.5.1.31, 2.5.1.- | bin19.fa_assembly.RAST.CDS.779_mRNA and bin19.fa_assembly.RAST.CDS.779 | -
ditrans,tricis-hexaprenyl-diphosphate:isopentenyl-diphosphatehexaprenylcistransferase | Isopentenyldiphosphate + ditrans,tricis-Hexaprenyl diphosphate -> PPi + H+ + ditrans,tetracis-Heptaprenyl diphosphate | cytosol | 2.5.1.31, 2.5.1.- | bin19.fa_assembly.RAST.CDS.779_mRNA and bin19.fa_assembly.RAST.CDS.779 | -
ditrans,tetracis-heptaprenyl-diphosphate:isopentenyl-diphosphateheptaprenylcistransferase | Isopentenyldiphosphate + ditrans,tetracis-Heptaprenyl diphosphate -> PPi + H+ + ditrans,pentacis-Octaprenyl diphosphate | cytosol | 2.5.1.31, 2.5.1.- | bin19.fa_assembly.RAST.CDS.779_mRNA and bin19.fa_assembly.RAST.CDS.779 | -
ditrans,pentacis-octaprenyl-diphosphate:isopentenyl-diphosphateoctaprenylcistransferase | Isopentenyldiphosphate + ditrans,pentacis-Octaprenyl diphosphate -> PPi + H+ + ditrans,hexacis-Nonaprenyl diphosphate | cytosol | 2.5.1.31, 2.5.1.- | bin19.fa_assembly.RAST.CDS.779_mRNA and bin19.fa_assembly.RAST.CDS.779 | -
ditrans,hexacis-nonaprenyl-diphosphate:isopentenyl-diphosphatenonaprenylcistransferase | Isopentenyldiphosphate + ditrans,hexacis-Nonaprenyl diphosphate -> PPi + H+ + all trans Decaprenyl diphosphate | cytosol | 2.5.1.31, 2.5.1.- | bin19.fa_assembly.RAST.CDS.779_mRNA and bin19.fa_assembly.RAST.CDS.779 | -
di-trans,poly-cis-decaprenyl-diphosphate:isopentenyl-diphosphate undecaprenylcistransferase | Isopentenyldiphosphate + all trans Decaprenyl diphosphate -> PPi + H+ + Bactoprenyl diphosphate | cytosol | 2.5.1.31, 2.5.1.- | bin19.fa_assembly.RAST.CDS.779_mRNA and bin19.fa_assembly.RAST.CDS.779 | -
rxn04132 | H2O + 5-Hydroxyisourate -> CO2 + H+ + (R)-Allantoin | cytosol | - | - | -
rxn04133 | H2O + 5-Hydroxyisourate -> CO2 + H+ + Allantoin | cytosol | - | - | -
RXN-13329 | NH3 + Glyoxalate -> H2O + Iminoglycine | cytosol | - | - | -
rxn12008 | all-trans-Heptaprenyl diphosphate + Isopentenyldiphosphate -> PPi + H+ + Farnesylfarnesylgeraniol | cytosol | 2.5.1.- | - | -
stearoyl-cardiolipin synthase | 2 Phosphatidylglycerol dioctadecanoyl -> Glycerol + Stearoylcardiolipin (B. subtilis) | cytosol | - | - | -
stearoyl-1-acylglycerol-3-phosphate O-acyltransferase | 1-octadecanoyl-sn-glycerol 3-phosphate + H+ + strcoa -> CoA + 1,2-dioctadecanoyl-sn-glycerol 3-phosphate | cytosol | 2.3.1.51 | - | -
diphosphate:D-fructose-6-phosphate 1-phosphotransferase | Phosphate + H+ + D-fructose-1,6-bisphosphate -> PPi + D-fructose-6-phosphate | cytosol | 2.7.1.90 | - | -

Genes: bin19.fa_assembly.RAST.CDS.654, bin19.fa_assembly.RAST.CDS.2202, bin19.fa_assembly.RAST.CDS.1651, bin19.fa_assembly.RAST.CDS.2202_mRNA, bin19.fa_assembly.RAST.CDS.145, bin19.fa_assembly.RAST.CDS.145_mRNA, bin19.fa_assembly.RAST.CDS.654_mRNA, bin19.fa_assembly.RAST.CDS.1651_mRNA, bin19.fa_assembly.RAST.CDS.1920_mRNA, bin19.fa_assembly.RAST.CDS.1920, bin19.fa_assembly.RAST.CDS.1784, bin19.fa_assembly.RAST.CDS.1784_mRNA, bin19.fa_assembly.RAST.CDS.482, bin19.fa_assembly.RAST.CDS.536, bin19.fa_assembly.RAST.CDS.536_mRNA, bin19.fa_assembly.RAST.CDS.900, bin19.fa_assembly.RAST.CDS.900_mRNA, bin19.fa_assembly.RAST.CDS.1512, bin19.fa_assembly.RAST.CDS.1840, bin19.fa_assembly.RAST.CDS.1445_mRNA, bin19.fa_assembly.RAST.CDS.1445, bin19.fa_assembly.RAST.CDS.778_mRNA, bin19.fa_assembly.RAST.CDS.778, bin19.fa_assembly.RAST.CDS.1563, bin19.fa_assembly.RAST.CDS.675_mRNA, bin19.fa_assembly.RAST.CDS.675, bin19.fa_assembly.RAST.CDS.779_mRNA, bin19.fa_assembly.RAST.CDS.779, bin19.fa_assembly.RAST.CDS.535, bin19.fa_assembly.RAST.CDS.535_mRNA, bin19.fa_assembly.RAST.CDS.1203_mRNA, bin19.fa_assembly.RAST.CDS.1203, bin19.fa_assembly.RAST.CDS.1123_mRNA, bin19.fa_assembly.RAST.CDS.951, bin19.fa_assembly.RAST.CDS.895, bin19.fa_assembly.RAST.CDS.114, bin19.fa_assembly.RAST.CDS.1833_mRNA, bin19.fa_assembly.RAST.CDS.1246_mRNA, bin19.fa_assembly.RAST.CDS.2068_mRNA, bin19.fa_assembly.RAST.CDS.919, bin19.fa_assembly.RAST.CDS.509, bin19.fa_assembly.RAST.CDS.350_mRNA, bin19.fa_assembly.RAST.CDS.1411_mRNA, bin19.fa_assembly.RAST.CDS.510_mRNA, bin19.fa_assembly.RAST.CDS.907_mRNA, bin19.fa_assembly.RAST.CDS.904, bin19.fa_assembly.RAST.CDS.902, bin19.fa_assembly.RAST.CDS.230, bin19.fa_assembly.RAST.CDS.892, bin19.fa_assembly.RAST.CDS.867_mRNA, bin19.fa_assembly.RAST.CDS.191_mRNA, bin19.fa_assembly.RAST.CDS.1060_mRNA, bin19.fa_assembly.RAST.CDS.888, bin19.fa_assembly.RAST.CDS.889, bin19.fa_assembly.RAST.CDS.2097, bin19.fa_assembly.RAST.CDS.341_mRNA, bin19.fa_assembly.RAST.CDS.903, bin19.fa_assembly.RAST.CDS.1121_mRNA, bin19.fa_assembly.RAST.CDS.2086_mRNA, bin19.fa_assembly.RAST.CDS.896_mRNA, bin19.fa_assembly.RAST.CDS.917, bin19.fa_assembly.RAST.CDS.898_mRNA, bin19.fa_assembly.RAST.CDS.896, bin19.fa_assembly.RAST.CDS.2096_mRNA, bin19.fa_assembly.RAST.CDS.818, bin19.fa_assembly.RAST.CDS.1833, bin19.fa_assembly.RAST.CDS.231_mRNA, bin19.fa_assembly.RAST.CDS.886, bin19.fa_assembly.RAST.CDS.907, bin19.fa_assembly.RAST.CDS.1372, bin19.fa_assembly.RAST.CDS.349, bin19.fa_assembly.RAST.CDS.2292, bin19.fa_assembly.RAST.CDS.891_mRNA, bin19.fa_assembly.RAST.CDS.1099, bin19.fa_assembly.RAST.CDS.2099_mRNA, bin19.fa_assembly.RAST.CDS.790_mRNA, bin19.fa_assembly.RAST.CDS.2159_mRNA, bin19.fa_assembly.RAST.CDS.890, bin19.fa_assembly.RAST.CDS.2094, bin19.fa_assembly.RAST.CDS.917_mRNA, bin19.fa_assembly.RAST.CDS.1060, bin19.fa_assembly.RAST.CDS.1855, bin19.fa_assembly.RAST.CDS.1121, bin19.fa_assembly.RAST.CDS.512_mRNA, bin19.fa_assembly.RAST.CDS.2098_mRNA, bin19.fa_assembly.RAST.CDS.898, bin19.fa_assembly.RAST.CDS.1855_mRNA, bin19.fa_assembly.RAST.CDS.791, bin19.fa_assembly.RAST.CDS.889_mRNA, bin19.fa_assembly.RAST.CDS.345_mRNA, bin19.fa_assembly.RAST.CDS.505, bin19.fa_assembly.RAST.CDS.2099, bin19.fa_assembly.RAST.CDS.2087_mRNA, bin19.fa_assembly.RAST.CDS.2210_mRNA, bin19.fa_assembly.RAST.CDS.2173_mRNA, bin19.fa_assembly.RAST.CDS.2210, bin19.fa_assembly.RAST.CDS.2085, bin19.fa_assembly.RAST.CDS.2159, bin19.fa_assembly.RAST.CDS.867, bin19.fa_assembly.RAST.CDS.2093, bin19.fa_assembly.RAST.CDS.2097_mRNA, bin19.fa_assembly.RAST.CDS.905, bin19.fa_assembly.RAST.CDS.341, bin19.fa_assembly.RAST.CDS.894, bin19.fa_assembly.RAST.CDS.893, bin19.fa_assembly.RAST.CDS.952, bin19.fa_assembly.RAST.CDS.509_mRNA, bin19.fa_assembly.RAST.CDS.1498_mRNA, bin19.fa_assembly.RAST.CDS.2173, bin19.fa_assembly.RAST.CDS.891, bin19.fa_assembly.RAST.CDS.2093_mRNA, bin19.fa_assembly.RAST.CDS.1411, bin19.fa_assembly.RAST.CDS.510, bin19.fa_assembly.RAST.CDS.1123, bin19.fa_assembly.RAST.CDS.919_mRNA, bin19.fa_assembly.RAST.CDS.803_mRNA, bin19.fa_assembly.RAST.CDS.897_mRNA, bin19.fa_assembly.RAST.CDS.2096, bin19.fa_assembly.RAST.CDS.1174, bin19.fa_assembly.RAST.CDS.2068, bin19.fa_assembly.RAST.CDS.2094_mRNA, bin19.fa_assembly.RAST.CDS.2087, bin19.fa_assembly.RAST.CDS.890_mRNA, bin19.fa_assembly.RAST.CDS.897, bin19.fa_assembly.RAST.CDS.789, bin19.fa_assembly.RAST.CDS.895_mRNA, bin19.fa_assembly.RAST.CDS.893_mRNA, bin19.fa_assembly.RAST.CDS.1174_mRNA, bin19.fa_assembly.RAST.CDS.191, bin19.fa_assembly.RAST.CDS.350, bin19.fa_assembly.RAST.CDS.1367, bin19.fa_assembly.RAST.CDS.349_mRNA, bin19.fa_assembly.RAST.CDS.512, bin19.fa_assembly.RAST.CDS.1076_mRNA, bin19.fa_assembly.RAST.CDS.886_mRNA, bin19.fa_assembly.RAST.CDS.789_mRNA, bin19.fa_assembly.RAST.CDS.501_mRNA, bin19.fa_assembly.RAST.CDS.1246, bin19.fa_assembly.RAST.CDS.2085_mRNA, bin19.fa_assembly.RAST.CDS.888_mRNA, bin19.fa_assembly.RAST.CDS.953, bin19.fa_assembly.RAST.CDS.791_mRNA, bin19.fa_assembly.RAST.CDS.231, bin19.fa_assembly.RAST.CDS.903_mRNA, bin19.fa_assembly.RAST.CDS.818_mRNA, bin19.fa_assembly.RAST.CDS.233, bin19.fa_assembly.RAST.CDS.894_mRNA, bin19.fa_assembly.RAST.CDS.504, bin19.fa_assembly.RAST.CDS.951_mRNA, bin19.fa_assembly.RAST.CDS.1498, bin19.fa_assembly.RAST.CDS.792_mRNA, bin19.fa_assembly.RAST.CDS.2086, bin19.fa_assembly.RAST.CDS.904_mRNA, bin19.fa_assembly.RAST.CDS.345, bin19.fa_assembly.RAST.CDS.2292_mRNA, bin19.fa_assembly.RAST.CDS.233_mRNA, bin19.fa_assembly.RAST.CDS.230_mRNA, bin19.fa_assembly.RAST.CDS.803, bin19.fa_assembly.RAST.CDS.1099_mRNA, bin19.fa_assembly.RAST.CDS.1076, bin19.fa_assembly.RAST.CDS.2098, bin19.fa_assembly.RAST.CDS.501, bin19.fa_assembly.RAST.CDS.792, bin19.fa_assembly.RAST.CDS.2095, bin19.fa_assembly.RAST.CDS.790, bin19.fa_assembly.RAST.CDS.953_mRNA, bin19.fa_assembly.RAST.CDS.2095_mRNA, bin19.fa_assembly.RAST.CDS.114_mRNA, bin19.fa_assembly.RAST.CDS.1940, bin19.fa_assembly.RAST.CDS.1940_mRNA, bin19.fa_assembly.RAST.CDS.701_mRNA, bin19.fa_assembly.RAST.CDS.701, bin19.fa_assembly.RAST.CDS.696, bin19.fa_assembly.RAST.CDS.1446, bin19.fa_assembly.RAST.CDS.693_mRNA, bin19.fa_assembly.RAST.CDS.2227_mRNA, bin19.fa_assembly.RAST.CDS.2227, bin19.fa_assembly.RAST.CDS.696_mRNA, bin19.fa_assembly.RAST.CDS.1446_mRNA, bin19.fa_assembly.RAST.CDS.693, bin19.fa_assembly.RAST.CDS.1088, bin19.fa_assembly.RAST.CDS.800_mRNA, bin19.fa_assembly.RAST.CDS.834, bin19.fa_assembly.RAST.CDS.1122_mRNA, bin19.fa_assembly.RAST.CDS.1272, bin19.fa_assembly.RAST.CDS.1272_mRNA, bin19.fa_assembly.RAST.CDS.800, bin19.fa_assembly.RAST.CDS.50_mRNA, bin19.fa_assembly.RAST.CDS.834_mRNA, bin19.fa_assembly.RAST.CDS.1088_mRNA, bin19.fa_assembly.RAST.CDS.1347_mRNA, bin19.fa_assembly.RAST.CDS.1157_mRNA, bin19.fa_assembly.RAST.CDS.532_mRNA, bin19.fa_assembly.RAST.CDS.532, bin19.fa_assembly.RAST.CDS.176, bin19.fa_assembly.RAST.CDS.1294_mRNA, bin19.fa_assembly.RAST.CDS.1157, bin19.fa_assembly.RAST.CDS.1044_mRNA, bin19.fa_assembly.RAST.CDS.79, bin19.fa_assembly.RAST.CDS.176_mRNA, bin19.fa_assembly.RAST.CDS.50, bin19.fa_assembly.RAST.CDS.1347, bin19.fa_assembly.RAST.CDS.1044, bin19.fa_assembly.RAST.CDS.1294, bin19.fa_assembly.RAST.CDS.79_mRNA, bin19.fa_assembly.RAST.CDS.1122, bin19.fa_assembly.RAST.CDS.2102_mRNA, bin19.fa_assembly.RAST.CDS.1453, bin19.fa_assembly.RAST.CDS.739, bin19.fa_assembly.RAST.CDS.1642_mRNA, bin19.fa_assembly.RAST.CDS.704_mRNA, bin19.fa_assembly.RAST.CDS.1165_mRNA, bin19.fa_assembly.RAST.CDS.704, bin19.fa_assembly.RAST.CDS.1165, bin19.fa_assembly.RAST.CDS.1642, bin19.fa_assembly.RAST.CDS.720, bin19.fa_assembly.RAST.CDS.1943_mRNA, bin19.fa_assembly.RAST.CDS.1132_mRNA, bin19.fa_assembly.RAST.CDS.1910_mRNA, bin19.fa_assembly.RAST.CDS.739_mRNA, bin19.fa_assembly.RAST.CDS.1132, bin19.fa_assembly.RAST.CDS.1943, bin19.fa_assembly.RAST.CDS.2229_mRNA, bin19.fa_assembly.RAST.CDS.2229, bin19.fa_assembly.RAST.CDS.720_mRNA, bin19.fa_assembly.RAST.CDS.1453_mRNA, bin19.fa_assembly.RAST.CDS.1910, bin19.fa_assembly.RAST.CDS.2102, bin19.fa_assembly.RAST.CDS.852_mRNA, bin19.fa_assembly.RAST.CDS.852, bin19.fa_assembly.RAST.CDS.49, bin19.fa_assembly.RAST.CDS.1371, bin19.fa_assembly.RAST.CDS.788, bin19.fa_assembly.RAST.CDS.1842, bin19.fa_assembly.RAST.CDS.906, bin19.fa_assembly.RAST.CDS.906_mRNA, bin19.fa_assembly.RAST.CDS.2228_mRNA, bin19.fa_assembly.RAST.CDS.1842_mRNA, bin19.fa_assembly.RAST.CDS.788_mRNA, bin19.fa_assembly.RAST.CDS.1409, bin19.fa_assembly.RAST.CDS.1371_mRNA, bin19.fa_assembly.RAST.CDS.787_mRNA, bin19.fa_assembly.RAST.CDS.1409_mRNA, bin19.fa_assembly.RAST.CDS.787, bin19.fa_assembly.RAST.CDS.2228, bin19.fa_assembly.RAST.CDS.424, bin19.fa_assembly.RAST.CDS.424_mRNA, bin19.fa_assembly.RAST.CDS.674, bin19.fa_assembly.RAST.CDS.674_mRNA, bin19.fa_assembly.RAST.CDS.436_mRNA, bin19.fa_assembly.RAST.CDS.436, bin19.fa_assembly.RAST.CDS.543_mRNA, bin19.fa_assembly.RAST.CDS.543